# Terpenoid backbone biosynthesis - Hydrogenobaculum sp. HO
KEGG pathway hho00900
Organism: Hydrogenobaculum sp. HO (Prokaryotes > Bacteria > Aquificota > Hydrogenobaculum)
Derived from the reference map by orthology, which does not show that the pathway is active here.
Class: Metabolism > Metabolism of terpenoids and polyketides

Terpenoids, also known as isoprenoids, are a large class of natural products consisting of isoprene (C5) units. There are two biosynthetic pathways, the mevalonate pathway and the non-mevalonate pathway or the MEP/DOXP pathway, for the terpenoid building blocks: isopentenyl diphosphate (IPP) and dimethylallyl diphosphate (DMAPP). The action of prenyltransferases then generates higher-order building blocks: geranyl diphosphate (GPP), farsenyl diphosphate (FPP), and geranylgeranyl diphosphate (GGPP), which are the precursors of monoterpenoids (C10), sesquiterpenoids (C15), and diterpenoids (C20), respectively. Condensation of these building blocks gives rise to the precursors of sterols (C30) and carotenoids (C40). The MEP/DOXP pathway is absent in higher animals and fungi, but in green plants the MEP/DOXP and mevalonate pathways co-exist in separate cellular compartments. The MEP/DOXP pathway, operating in the plastids, is responsible for the formation of essential oil monoterpenes and linalyl acetate, some sesquiterpenes, diterpenes, and carotenoids and phytol. The mevalonate pathway, operating in the cytosol, gives rise to triterpenes, sterols, and most sesquiterpenes.

C5 isoprenoid biosynthesis, non-mevalonate pathway (module M00096, partly present):
(1) D-Glyceraldehyde 3-phosphate + Pyruvate <=> 1-Deoxy-D-xylulose 5-phosphate. Pyruvate + D-Glyceraldehyde 3-phosphate <=> 1-Deoxy-D-xylulose 5-phosphate + CO2 (R05636, EC 2.2.1.7). Catalysed by 1-deoxy-D-xylulose-5-phosphate synthase: HydHO_1056.
(2) 1-Deoxy-D-xylulose 5-phosphate => 2-C-Methyl-D-erythritol 4-phosphate. 2-C-Methyl-D-erythritol 4-phosphate + NADP+ <=> 1-Deoxy-D-xylulose 5-phosphate + NADPH + H+ (R05688, EC 1.1.1.267). Catalysed by 1-deoxy-D-xylulose-5-phosphate reductoisomerase: HydHO_0096.
(3) 2-C-Methyl-D-erythritol 4-phosphate => 4-(Cytidine 5'-diphospho)-2-C-methyl-D-erythritol. 2-C-Methyl-D-erythritol 4-phosphate + CTP <=> 4-(Cytidine 5'-diphospho)-2-C-methyl-D-erythritol + Diphosphate (R05633, EC 2.7.7.60). Catalysed by 2-C-methyl-D-erythritol 4-phosphate cytidylyltransferase: HydHO_1276.
(4) 4-(Cytidine 5'-diphospho)-2-C-methyl-D-erythritol => 2-Phospho-4-(cytidine 5'-diphospho)-2-C-methyl-D-erythritol. 4-(Cytidine 5'-diphospho)-2-C-methyl-D-erythritol + ATP <=> 2-Phospho-4-(cytidine 5'-diphospho)-2-C-methyl-D-erythritol + ADP (R05634, EC 2.7.1.148). Catalysed by 4-diphosphocytidyl-2-C-methyl-D-erythritol kinase: HydHO_1395.
(5) 2-Phospho-4-(cytidine 5'-diphospho)-2-C-methyl-D-erythritol => 2-C-Methyl-D-erythritol 2,4-cyclodiphosphate. 2-Phospho-4-(cytidine 5'-diphospho)-2-C-methyl-D-erythritol <=> 2-C-Methyl-D-erythritol 2,4-cyclodiphosphate + CMP (R05637, EC 4.6.1.12). Catalysed by 2-C-methyl-D-erythritol 2,4-cyclodiphosphate synthase: HydHO_1156.
(6) 2-C-Methyl-D-erythritol 2,4-cyclodiphosphate => 1-Hydroxy-2-methyl-2-butenyl 4-diphosphate. 2-C-Methyl-D-erythritol 2,4-cyclodiphosphate + 2 Reduced ferredoxin <=> 1-Hydroxy-2-methyl-2-butenyl 4-diphosphate + H2O + 2 Oxidized ferredoxin (R08689, EC 1.17.7.1). Catalysed by (E)-4-hydroxy-3-methylbut-2-enyl-diphosphate synthase: HydHO_1218. Alternatively: 1-Hydroxy-2-methyl-2-butenyl 4-diphosphate + H2O + Oxidized flavodoxin <=> 2-C-Methyl-D-erythritol 2,4-cyclodiphosphate + Reduced flavodoxin (R10859, EC 1.17.7.3). Catalysed by (E)-4-hydroxy-3-methylbut-2-enyl-diphosphate synthase: HydHO_1218.
(7) 1-Hydroxy-2-methyl-2-butenyl 4-diphosphate => Isopentenyl diphosphate. 1-Hydroxy-2-methyl-2-butenyl 4-diphosphate + 2 Reduced ferredoxin + 2 H+ <=> Isopentenyl diphosphate + 2 Oxidized ferredoxin + H2O (R05884, EC 1.17.7.4). Catalysed by 4-hydroxy-3-methylbut-2-en-1-yl diphosphate reductase: HydHO_1043.
(8) Isopentenyl diphosphate <=> Dimethylallyl diphosphate. Reaction R01123. No gene is listed for this step.

C10-C20 isoprenoid biosynthesis, bacteria (module M00364, partly present):
(1) Dimethylallyl diphosphate + Isopentenyl diphosphate => Geranyl diphosphate. Dimethylallyl diphosphate + Isopentenyl diphosphate <=> Diphosphate + Geranyl diphosphate (R01658, EC 2.5.1.1). Catalysed by geranylgeranyl diphosphate synthase, type II: HydHO_1232.
(2) Geranyl diphosphate + Isopentenyl diphosphate => trans,trans-Farnesyl diphosphate. Geranyl diphosphate + Isopentenyl diphosphate <=> Diphosphate + trans,trans-Farnesyl diphosphate (R02003, EC 2.5.1.10). Catalysed by geranylgeranyl diphosphate synthase, type II: HydHO_1232.
(3) trans,trans-Farnesyl diphosphate + Isopentenyl diphosphate => Geranylgeranyl diphosphate. trans,trans-Farnesyl diphosphate + Isopentenyl diphosphate <=> Diphosphate + Geranylgeranyl diphosphate (R02061, EC 2.5.1.29). Catalysed by geranylgeranyl diphosphate synthase, type II: HydHO_1232.

Further reactions:
- trans-Anhydromevalonate 5-phosphate => Isopentenyl phosphate. trans-Anhydromevalonate 5-phosphate <=> Isopentenyl phosphate + CO2 (R12895, EC 4.1.1.126). Catalysed by flavin prenyltransferase: HydHO_1476.
- 1-Hydroxy-2-methyl-2-butenyl 4-diphosphate => Dimethylallyl diphosphate. Dimethylallyl diphosphate + 2 Oxidized ferredoxin + H2O <=> 1-Hydroxy-2-methyl-2-butenyl 4-diphosphate + 2 Reduced ferredoxin + 2 H+ (R08210, EC 1.17.7.4). Catalysed by 4-hydroxy-3-methylbut-2-en-1-yl diphosphate reductase: HydHO_1043.
- trans,trans-Farnesyl diphosphate => di-trans,poly-cis-Undecaprenyl diphosphate. trans,trans-Farnesyl diphosphate + 8 Isopentenyl diphosphate <=> di-trans,poly-cis-Undecaprenyl diphosphate + 8 Diphosphate (R06447, EC 2.5.1.31). Catalysed by undecaprenyl diphosphate synthase: HydHO_1242.
- trans,trans-Farnesyl diphosphate => all-trans-Octaprenyl diphosphate. trans,trans-Farnesyl diphosphate + 5 Isopentenyl diphosphate <=> all-trans-Octaprenyl diphosphate + 5 Diphosphate (R09248, EC 2.5.1.90). Catalysed by octaprenyl-diphosphate synthase: HydHO_0907.
